simplified_wt_putida (SBGlab/PET2PHA): Folate Metabolism
Organism: Pseudomonas putida KT2440
10 reactions and 21 genes.
The model file names no subsystems; reactions are grouped by the subsystem or pathway that their identifiers have in BiGG, VMH, KEGG or MetaCyc, so a group may be only a fragment of its pathway.

reaction | equation | compartment | EC | gene rule | PMID
Glycolaldehyde dehydrogenase | H2O + NAD+ + Glycolaldehyde => 2 H + Nicotinamide adenine dinucleotide reduced + Glycolate | cytosol | 1.2.1.21 | PP_2680 or PP_0545 | -
2 amino 4 hydroxy 6 hydroxymethyldihydropteridine diphosphokinase | ATP + 2 Amino 4 hydroxy 6 hydroxymethyl 7 8 dihydropteridine => H + AMP + 2 Amino 4 hydroxy 6 hydroxymethyl 7 8 dihydropteridine diphosphate | cytosol | - | PP_4698 or PP_0393 | -
dihydropteroate synthase | 4_Aminobenzoate + 2 Amino 4 hydroxy 6 hydroxymethyl 7 8 dihydropteridine diphosphate => Diphosphate + Dihydropteroate | cytosol | 2.5.1.15 | PP_4717 | -
5 formethyltetrahydrofolate cyclo ligase | ATP + 5_Formyltetrahydrofolate => ADP + Phosphate + 5 10 Methenyltetrahydrofolate | cytosol | 6.3.3.2 | PP_5203 | -
methenyltetrahydrofolate cyclohydrolase | H2O + 5 10 Methenyltetrahydrofolate <=> H + 10_Formyltetrahydrofolate | cytosol | 1.5.1.15, 3.5.4.9 | PP_2265 or PP_1945 | -
formyltetrahydrofolate deformylase | H2O + 10_Formyltetrahydrofolate => H + 5 6 7 8 Tetrahydrofolate + Formate | cytosol | 3.5.1.10 | PP_0327 or PP_1367 or PP_1943 | -
Glycine Cleavage System | NAD+ + 5 6 7 8 Tetrahydrofolate + Glycine => Ammonium + CO2 + Nicotinamide adenine dinucleotide reduced + 5 10 Methylenetetrahydrofolate | cytosol | 1.4.4.2, 1.8.1.4, 2.1.2.10 | (PP_5193 and PP_5192 and PP_5194 and PP_4187) or (PP_0989 and PP_0988 and PP_0986 and PP_4187) | -
methylenetetrahydrofolate dehydrogenase NADP | NADP+ + 5 10 Methylenetetrahydrofolate <=> Nicotinamide adenine dinucleotide phosphate reduced + 5 10 Methenyltetrahydrofolate | cytosol | 1.5.1.5 | PP_1945 or PP_2265 | -
Tetrahydrofolate aminomethyltransferase | H2O + 5 10 Methenyltetrahydrofolate => H + 5_Formyltetrahydrofolate | cytosol | 2.1.2.10 | PP_0671 or PP_0322 | -
5 10 methylenetetrahydrofolate reductase NADH | 2 H + Nicotinamide adenine dinucleotide reduced + 5 10 Methylenetetrahydrofolate => NAD+ + 5_Methyltetrahydrofolate | cytosol | 1.5.1.20 | PP_4977 | -